Cardiolipin Biosynthesis CL(14:0/a-15:0/i-15:0/23:0) (SMP0221740)

Organism: Homo sapiens
Category: Metabolite Pathway / Metabolic

Summary
Cardiolipin (CL) is an important component of the inner mitochondrial membrane where it constitutes about 20% of the total lipid composition. It is essential for the optimal function of numerous enzymes that are involved in mitochondrial energy metabolism (Wikipedia). Cardiolipin biosynthesis occurs mainly in the mitochondria, but there also exists an alternative synthesis route for CDP-diacylglycerol that takes place in the endoplasmic reticulum. This second route may supplement this pathway. All membrane-localized enzymes are coloured dark green in the image. First, dihydroxyacetone phosphate (or glycerone phosphate) from glycolysis is used by the cytosolic enzyme glycerol-3-phosphate dehydrogenase [NAD(+)] to synthesize sn-glycerol 3-phosphate. Second, the mitochondrial outer membrane enzyme glycerol-3-phosphate acyltransferase esterifies an acyl-group to the sn-1 position of sn-glycerol 3-phosphate to form 1-acyl-sn-glycerol 3-phosphate (lysophosphatidic acid or LPA). Third, the enzyme 1-acyl-sn-glycerol-3-phosphate acyltransferase converts LPA into phosphatidic acid (PA or 1,2-diacyl-sn-glycerol 3-phosphate) by esterifying an acyl-group to the sn-2 position of the glycerol backbone. PA is then transferred to the inner mitochondrial membrane to continue cardiolipin synthesis. Fourth, magnesium-dependent phosphatidate cytidylyltransferase catalyzes the conversion of PA into CDP-diacylglycerol. Fifth, CDP-diacylglycerol--glycerol-3-phosphate 3-phosphatidyltransferase synthesizes phosphatidylglycerophosphate (PGP). Sixth, phosphatidylglycerophosphatase and protein-tyrosine phosphatase dephosphorylates PGP to form phosphatidylglycerol (PG). Last, cardiolipin synthase catalyzes the synthesis of cardiolipin by transferring a phosphatidyl group from a second CDP-diacylglycerol to PG. It requires a divalent metal cation cofactor.

Reactions among these elements
1. Dihydroxyacetone phosphate + NADH => Glycerol 3-phosphate + NAD; catalysed by Glycerol-3-phosphate dehydrogenase [NAD(+)], cytoplasmic (GPD1)
2. CDP-DG(14:0/18:1(9Z)) + Glycerol 3-phosphate => PGP(14:0/18:1(9Z)) + Cytidine monophosphate; catalysed by CDP-diacylglycerol--glycerol-3-phosphate 3-phosphatidyltransferase, mitochondrial
3. Tetradecanoyl-CoA  + Glycerol 3-phosphate => Coenzyme A + LysoPA(14:0/0:0); catalysed by Glycerol-3-phosphate acyltransferase (GPAM), glycerol-3-phosphate acyltransferase
4. LysoPA(14:0/0:0) + Oleoyl-CoA => Coenzyme A + PA(14:0/18:1(9Z)); catalysed by 1-Acyl-sn-glycerol-3-phosphate acyltransferase epsilon

Proteins
Glycerol-3-phosphate dehydrogenase [NAD(+)], cytoplasmic (GPD1, P21695); 1-Acyl-sn-glycerol-3-phosphate acyltransferase epsilon (AGPAT5, Q9NUQ2); Phosphatidate cytidylyltransferase 2 (CDS2, O95674); CDP-diacylglycerol--glycerol-3-phosphate 3-phosphatidyltransferase, mitochondrial (PGS1, Q32NB8); Phosphatidylglycerophosphatase and protein-tyrosine phosphatase 1 (PTPMT1, Q8WUK0); Cardiolipin synthase (CRLS1, Q9UJA2); Glycerol-3-phosphate acyltransferase

Genes in the diagram
GPAM

Metabolites
CDP-DG(14:0/18:1(9Z)); Coenzyme A; Cytidine monophosphate; Cytidine triphosphate; Dihydroxyacetone phosphate; Glycerol 3-phosphate; Hydrogen Ion; LysoPA(14:0/0:0); NAD; NADH; Oleoyl-CoA; PA(14:0/18:1(9Z)); PG(16:0/16:0); PGP(14:0/18:1(9Z)); Phosphate; Pyrophosphate; Tetradecanoyl-CoA ; Water

References
PMID 16678169, PMID 21173190, PMID 22409430, PMID 18238778, PMID 16460752, PMID 24549054, PMID 7772607, PMID 14702039, PMID 17974005